Pathway: Propanoate metabolism - Dolichospermum sp. DL01
KEGG pathway doc00640
Organism: Dolichospermum sp. DL01 (Prokaryotes > Bacteria > Cyanobacteriota > Dolichospermum)
Genes are placed on KEGG's reference pathway by orthology. The organism may not use every step.
Only part of this genome's gene assignments is listed here.
Class: Metabolism > Carbohydrate metabolism

[Reactions]
- (Z)-But-2-ene-1,2,3-tricarboxylate <=> (2S,3R)-3-Hydroxybutane-1,2,3-tricarboxylate. (2S,3R)-3-Hydroxybutane-1,2,3-tricarboxylate <=> (Z)-But-2-ene-1,2,3-tricarboxylate + H2O (R04425, EC 4.2.1.99). Catalysed by aconitate hydratase 2 / 2-methylisocitrate dehydratase: acnB (HEQ26_15280).
- Propanoyl-CoA <=> Propionyladenylate. Propionyladenylate + CoA <=> AMP + Propanoyl-CoA (R00926, EC 6.2.1.1). Catalysed by acetyl-CoA synthetase: acs (HEQ26_21790).
- Propionyladenylate <=> Propanoate. ATP + Propanoate <=> Diphosphate + Propionyladenylate (R01354, EC 6.2.1.1). Catalysed by acetyl-CoA synthetase: acs.
- Enzyme N6-(dihydrolipoyl)lysine => Enzyme N6-(lipoyl)lysine. Enzyme N6-(dihydrolipoyl)lysine + NAD+ <=> Enzyme N6-(lipoyl)lysine + NADH + H+ (R07618, EC 1.8.1.4). Catalysed by dihydrolipoyl dehydrogenase: lpdA (HEQ26_06335).
- Acetyl-CoA => Malonyl-CoA. ATP + Acetyl-CoA + HCO3- <=> ADP + Orthophosphate + Malonyl-CoA (R00742, EC 6.4.1.2). Catalysed by acetyl-CoA carboxylase, biotin carboxylase subunit: accC (HEQ26_05540); acetyl-CoA carboxylase biotin carboxyl carrier protein: accB (HEQ26_22075).
- Succinate <=> Succinyl-CoA. ATP + Succinate + CoA <=> ADP + Orthophosphate + Succinyl-CoA (R00405, EC 6.2.1.5). Catalysed by succinyl-CoA synthetase alpha subunit: HEQ26_12300.
